map01210 in Lactiplantibacillus plantarum WCFS1
Subsystem of LPL_AU2 (Devlin-Moyer/macaw), a genome-scale metabolic model of Lactiplantibacillus plantarum WCFS1. It holds 14 reactions and 23 genes.

reaction | equation | compartment | EC | gene rule | PMID
ACOTA: Acetylornithine transaminase | N2-Acetyl-L-ornithine + 2-Oxoglutarate <=> L-Glutamate + N-Acetyl-L-glutamate 5-semialdehyde | cytosol | 2.6.1.11 | lp_0531 | -
AGPR: N-acetyl-g-glutamyl-phosphate reductase | NADP+ + Phosphate + N-Acetyl-L-glutamate 5-semialdehyde <=> NADPH + N-Acetyl-L-glutamyl 5-phosphate + H+ | cytosol | 1.2.1.38 | lp_0528 | -
VALTA: Valine transaminase | 2-Oxoglutarate + L-Valine <=> L-Glutamate + 3-Methyl-2-oxobutanoate | cytosol | 2.6.1.42, 2.6.1.6 | lp_2390 | -
ASPTA: Aspartate transaminase | 2-Oxoglutarate + L-Aspartate <=> L-Glutamate + Oxaloacetate | cytosol | 2.6.1.1 | (lp_1280) or (lp_0874) or (lp_2684) or (lp_1739) or (lp_0339) or (lp_2057) | -
ORNTAC: Ornithine transacetylase | N2-Acetyl-L-ornithine + L-Glutamate <=> N-Acetyl-L-glutamate + Ornithine | cytosol | 2.3.1.35 | lp_0529 | -
ACGK: Acetylglutamate kinase | N-Acetyl-L-glutamate + ATP C10H12N5O13P3 => N-Acetyl-L-glutamyl 5-phosphate + ADP C10H12N5O10P2 | cytosol | 2.7.2.8 | lp_0530 | -
LEUTA: Leucine transaminase | 2-Oxoglutarate + L-Leucine <=> 4-Methyl-2-oxopentanoate + L-Glutamate | cytosol | 2.6.1.42, 2.6.1.6, 2.6.1.67 | lp_2390 | -
ACGS: N-acetylglutamate synthase | L-Glutamate + Acetyl-CoA => H+ + N-Acetyl-L-glutamate + CoA | cytosol | 2.3.1.1 | lp_0529 | -
ILETA: Isoleucine transaminase | 2-Oxoglutarate + L-Isoleucine <=> L-Glutamate + (S)-3-Methyl-2-oxopentanoate | cytosol | 2.6.1.42 | lp_2390 | -
PHETA1: Phenylalanine transaminase | 2-Oxoglutarate + L-Phenylalanine <=> Phenylpyruvate + L-Glutamate | cytosol | 2.6.1.1, 2.6.1.5, 2.6.1.57 | (lp_1280) or (lp_1739) or (lp_2557) or (lp_2551) | -
ASAD: Aspartate-semialdehyde dehydrogenase | L-Aspartate 4-semialdehyde + Phosphate + NADP+ <=> 4-Phospho-L-aspartate + NADPH + H+ | cytosol | 1.2.1.11 | (lp_2570) or (lp_1346) | -
ASPK: Aspartate kinase | L-Aspartate + ATP C10H12N5O13P3 <=> ADP C10H12N5O10P2 + 4-Phospho-L-aspartate | cytosol | 2.7.2.4 | (lp_2308) or (lp_0979) | -
ACHBS: 2-aceto-2-hydroxybutanoate synthase | 2-Oxobutanoate + H+ + Pyruvate => CO2 + (S)-2-Aceto-2-hydroxybutanoate | cytosol | 2.2.1.6 | lp_1005 | -
ACLS: Acetolactate synthase | H+ + 2 Pyruvate => (S)-2-Acetolactate + CO2 | cytosol | 2.2.1.6 | (lp_0852) or (lp_3589) or (lp_3587) or (lp_0849) or (lp_2629) or (lp_1005) | -

Genes: lp_0531, lp_2390, lp_1280, lp_0874, lp_2684, lp_1739, lp_0339, lp_2057, lp_0529, lp_2570, lp_1346, lp_1005, lp_0530, lp_2308, lp_0979, lp_0852, lp_3589, lp_3587, lp_0849, lp_2629, lp_0528, lp_2557, lp_2551